MEint4252Balanced (celawson87/reverseEcology): D-ribose utilization
Organism: an organism or community that the file does not name
3 reactions and 4 genes.

reaction | equation | compartment | EC | gene rule | PMID
Deoxyribose transport via ABC system | ATP [cytoplasm] + H2O [cytoplasm] + Thyminose [extracellular] → ADP [cytoplasm] + H+ [cytoplasm] + Phosphate [cytoplasm] + Thyminose [cytoplasm] | several | 3.6.3.17 | unknown gene and (kb|g.236121.CDS.841 or kb|g.236121.CDS.690 or kb|g.236121.CDS.227) and kb|g.236121.CDS.691 and unknown gene | -
D-Ribose ABC transport | ATP [cytoplasm] + H2O [cytoplasm] + D-Ribose [extracellular] → ADP [cytoplasm] + H+ [cytoplasm] + Phosphate [cytoplasm] + D-Ribose [cytoplasm] | several | 3.6.3.17 | unknown gene and (kb|g.236121.CDS.841 or kb|g.236121.CDS.690 or kb|g.236121.CDS.227) and kb|g.236121.CDS.691 and unknown gene | -
D-ribose transport out via ABC system | ATP [cytoplasm] + H2O [cytoplasm] + D-Ribose [cytoplasm] → ADP [cytoplasm] + H+ [cytoplasm] + Phosphate [cytoplasm] + D-Ribose [extracellular] | several | 3.A.1.2.- | unknown gene and (kb|g.236121.CDS.841 or kb|g.236121.CDS.690 or kb|g.236121.CDS.227) and kb|g.236121.CDS.691 and unknown gene | -

Genes: kb|g.236121.CDS.841, kb|g.236121.CDS.690, kb|g.236121.CDS.227, kb|g.236121.CDS.691